AGORA2 Escherichia coli KTE6: genome-scale metabolic model of Escherichia coli KTE6 (version 2.01)
AGORA2 reconstructs the metabolism of human-associated microbes: drafts from KBase/ModelSEED refined with the DEMETER pipeline (Heinken et al. 2023, PMID 36658342).

The model has 3573 reactions, 3112 metabolites and 1452 genes. Metabolites by compartment: cytosol 2004, extracellular space 554, periplasm 554.

Subsystems (reactions, genes):
- Transport, periplasmatic: 1142, 0
- Exchange/demand reaction: 573, 115
- Glycerophospholipid metabolism: 205, 78
- Drug metabolism: 182, 4
- Fatty acid synthesis: 133, 16
- Nucleotide interconversion: 86, 73
- Arginine and proline metabolism: 45, 74
- Cell wall biosynthesis: 40, 39
- Reactions with no subsystem: 39, 18
- Glycolysis/gluconeogenesis: 38, 73
- Xenobiotics metabolism: 35, 46
- Pyruvate metabolism: 34, 83
- Valine, leucine, and isoleucine metabolism: 31, 37
- Lipopolysaccharide biosynthesis: 31, 35
- Methionine and cysteine metabolism: 30, 42
- Pentose and glucuronate interconversions: 29, 59
- Phenylalanine metabolism: 29, 32
- Pentose phosphate pathway: 29, 44
- Folate metabolism: 29, 32
- Fructose and mannose metabolism: 29, 56
- Ubiquinone and other terpenoid-quinone biosynthesis: 28, 17
- Citric acid cycle: 26, 47
- Starch and sucrose metabolism: 25, 30
- Flavonoid, isoflavonoid, and polyphenol metabolism: 23, 22
- Pyrimidine synthesis: 23, 21
- Glyoxylate and dicarboxylate metabolism: 22, 50
- Glycine, serine, alanine, and threonine metabolism: 22, 45
- Lysine metabolism: 21, 26
- Fatty acid oxidation: 21, 22
- Vitamin B12 metabolism: 20, 13
- NAD metabolism: 20, 30
- Terpenoid backbone biosynthesis: 20, 17
- Biotin metabolism: 19, 12
- Tryptophan metabolism: 18, 28
- Aminosugar metabolism: 18, 34
- Peptide metabolism: 18, 9
- Purine catabolism: 17, 26
- Miscellaneous: 17, 33
- Pyrimidine catabolism: 16, 19
- Propanoate metabolism: 16, 30
- Vitamin B2 metabolism: 16, 22
- Histidine metabolism: 16, 18
- Vitamin B6 metabolism: 15, 23
- Sulfur metabolism: 15, 21
- Thiamine metabolism: 15, 23
- Galactose metabolism: 15, 24
- CoA synthesis: 13, 11
- Purine synthesis: 13, 13
- Sphingolipid metabolism: 13, 8
- Alanine and aspartate metabolism: 13, 18
- Glutathione metabolism: 12, 22
- Glutamate metabolism: 12, 21
- Tyrosine metabolism: 9, 23
- Butanoate metabolism: 9, 11
- Heme synthesis: 9, 11
- Inositol phosphate metabolism: 9, 9
- Ascorbate and aldarate metabolism: 8, 15
- Beta-alanine metabolism: 8, 18
- Urea cycle: 8, 18
- N-glycan degradation: 8, 9
- Nucleotide sugar metabolism: 7, 19
- Bile acid metabolism: 6, 2
- Plant polysaccharide degradation: 6, 6
- Others: 6, 8
- Methane metabolism: 5, 6
- Cholesterol metabolism: 5, 6
- O-glycan degradation: 5, 3
- Unassigned: 5, 10
- Aminobenzoate degradation: 4, 6
- Nucleotide salvage pathway: 4, 6
- Phenylpropanoid biosynthesis: 4, 2
- Squalene and cholesterol synthesis: 4, 8
- Primary amine metabolism: 4, 5
- Geraniol degradation: 4, 11
- Nitrogen metabolism: 4, 4
- Vitamin A metabolism: 4, 17
- Fluorobenzoate degradation: 3, 1
- Benzoate degradation: 3, 2
- Tetrahydrobiopterin metabolism: 3, 2
- Fatty acid biosynthesis: 3, 2
- Taurine and hypotaurine metabolism: 3, 7
- ROS detoxification: 3, 8
- Zeatin biosynthesis: 2, 2
- Toluene degradation: 2, 3
- Atrazine degradation: 2, 2
- Oxidative phosphorylation: 2, 4
- Steroid metabolism: 2, 4
- Biosynthesis of siderophore group nonribosomal peptides: 2, 4
- Diterpenoid biosynthesis: 2, 1
- tRNA Charging: 2, 3
- Bile acid synthesis: 2, 15
- Histone phosphorylation: 2, 5
- Limonene and pinene degradation: 2, 3
- Naphthalene degradation: 2, 5
- CoA catabolism: 2, 3
- Isoquinoline alkaloid biosynthesis: 2, 4
- Selenoamino acid metabolism: 2, 5
- Carbon fixation pathways in prokaryotes: 1, 5
- Glycine, serine and threonine metabolism: 1, 1
- Ether lipid metabolism: 1, 1
- Transport, extracellular: 1, 0
- C5-branched dibasic acid metabolism: 1, 2
- Nicotine degradation: 1, 1
- Heparan sulfate degradation: 1, 1
- Glycosphingolipid metabolism: 1, 2
- Arachidonic acid metabolism: 1, 2
- D-Arginine and D-ornithine metabolism: 1, 2
- Cyanoamino acid metabolism: 1, 4
- Lipoate metabolism: 1, 2
- Carbon fixation in photosynthetic organisms: 1, 1